poly(ribitol phosphate) wall teichoic acid biosynthesis II (S. aureus) in an organism or community that the file does not name
Subsystem of 378_genome (pavan-kumar-s/community_modelling), a genome-scale metabolic model of an organism or community that the file does not name. It holds 4 reactions and 24 genes.

- H2O + ATP => H+ + ADP + Phosphate in the cytosol. ATP phosphohydrolase (protein-secreting) (EC 7.6.2.2, 3.6.3.44), encoded by (NODE_1_626098_627843 or NODE_4_107626_106124) and NODE_1_565489_563963 and NODE_1_334887_333607 and (NODE_1_627863_629176 or NODE_4_112250_110745) and (NODE_1_189017_190075 or NODE_4_106073_105225) and NODE_1_629191_629769 and NODE_1_624624_625211 and (NODE_1_658238_661069 or NODE_3_891968_889176) and NODE_1_2500518_2501261 and (NODE_1_2154787_2152961 or NODE_1_1754263_1753085 or NODE_1_1065378_1066868 or NODE_2_192741_191950 or NODE_2_969866_972028 or NODE_2_657953_660127 or NODE_2_316095_314647 or NODE_3_379641_377452).
- H2O + UDP-N-acetylglucosamine => UDP + N-Acetyl-D-mannosamine in the cytosol. UDP-N-acetyl-D-glucosamine 2-epimerase (EC 5.1.3.14), encoded by NODE_1_1462354_1461215 or NODE_1_1318553_1317387 or NODE_3_181910_180789.
- UDP-N-acetylglucosamine <=> UDP-N-acetyl-D-mannosamine in the cytosol. UDP-N-acetyl-D-glucosamine 2-epimerase (EC 5.1.3.14), encoded by NODE_1_1462354_1461215 or NODE_1_1318553_1317387 or NODE_3_181910_180789.
- H2O + UDP-N-acetyl-D-mannosamine => UDP + N-Acetyl-D-mannosamine in the cytosol. N-acetyl-D-mannosamine N-acetylmannosaminohydrolase (EC 5.1.3.14), encoded by NODE_1_1462354_1461215 or NODE_1_1318553_1317387 or NODE_3_181910_180789.